Cysteine and methionine metabolism in Halomonas huangheensis
Subsystem of KBase model GCF_001431725.1, a genome-scale metabolic model of Halomonas huangheensis. It holds 13 reactions and 14 genes.
The model file names no subsystems; reactions are grouped by the subsystem or pathway that their identifiers have in BiGG, VMH, KEGG or MetaCyc, so a group may be only a fragment of its pathway.

1. Methylthioadenosine methylthioribohydrolase (rxn01021_c0), EC 3.2.2.16, 3.2.2.9
   H2O + 5-Methylthioadenosine <=> Adenine + 5-Methylthio-D-ribose  (cytosol)
   Genes: AR456_RS09435

2. S-Adenosyl-L-homocysteine homocysteinylribohydrolase (rxn00143_c0), EC 3.2.2.9
   H2O + S-Adenosyl-homocysteine <=> Adenine + S-Ribosylhomocysteine  (cytosol)
   Genes: AR456_RS09435

3. Acetyl-CoA:L-homoserine O-acetyltransferase (rxn01303_c0), EC 2.3.1.31
   Acetyl-CoA + L-Homoserine => CoA + O-Acetyl-L-homoserine  (cytosol)
   Genes: AR456_RS19180

4. O-acetyl-L-homoserine acetate-lyase (L-homocysteine forming) (rxn06078_c0)
   H2S2O3 + O-Acetyl-L-homoserine + trdrd => Acetate + H+ + Sulfite + Homocysteine + trdox  (cytosol)
   Genes: AR456_RS08275

5. 5-Methyltetrahydropteroyltri-L-glutamate:L-homocysteine S-methyltransferase (rxn03052_c0), EC 2.1.1.14
   Homocysteine + 5-Methyltetrahydropteroyltri-L-glutamate <=> L-Methionine + Tetrahydropteroyltri-L-glutamate  (cytosol)
   Genes: AR456_RS16840

6. ATP:L-methionine S-adenosyltransferase (rxn00126_c0), EC 2.5.1.6
   H2O + ATP + L-Methionine => Phosphate + PPi + S-Adenosyl-L-methionine + H+  (cytosol)
   Genes: AR456_RS01430

7. L-methionine:oxidized-thioredoxin S-oxidoreductase (rxn06077_c0), EC 1.8.4.13, 1.8.4.14
   H2O + L-Methionine + trdox <=> L-Methionine S-oxide + trdrd  (cytosol)
   Genes: AR456_RS05930 and AR456_RS14935 and AR456_RS03930

8. 5-Methyltetrahydrofolate:L-homocysteine S-methyltransferase (rxn00693_c0), EC 2.1.1.13
   Homocysteine + 5-Methyltetrahydrofolate <=> L-Methionine + Tetrahydrofolate  (cytosol)
   Genes: AR456_RS09860

9. S-Adenosyl-L-homocysteine hydrolase (rxn00141_c0), EC 3.3.1.1
   H2O + S-Adenosyl-homocysteine <=> Homocysteine + Adenosine  (cytosol)
   Genes: AR456_RS01440

10. O-acetyl-L-homoserine:hydrogen sulfide S-(3-amino-3-carboxypropyl)transferase (rxn00952_c0), EC 2.5.1.49, 4.2.99.10
   H2S + O-Acetyl-L-homoserine => Acetate + Homocysteine  (cytosol)
   Genes: AR456_RS08275

11. O3-acetyl-L-serine:hydrogen-sulfide 2-amino-2-carboxyethyltransferase (rxn00649_c0), EC 2.5.1.47, 2.5.1.65
   H2S + O-Acetyl-L-serine => Acetate + L-Cysteine  (cytosol)
   Genes: AR456_RS06585 or (AR456_RS07855 and AR456_RS07050)

12. L-Cysteine hydrogen-sulfide-lyase (deaminating; pyruvate-forming) (rxn00566_c0), EC 4.1.99.1, 4.4.1.1, 4.4.1.28
   H2O + L-Cysteine <=> NH3 + Pyruvate + H+ + H2S  (cytosol)
   Genes: AR456_RS09975

13. O4-succinyl-L-homoserine:hydrogen sulfide S-(3-amino-3-carboxypropyl)transferase (rxn05957_c0), EC 2.5.1.-, 2.5.1.48
   H2S + O-Succinyl-L-homoserine => Succinate + Homocysteine  (cytosol)
   Genes: AR456_RS08275